# Cardiolipin Biosynthesis CL(i-12:0/i-18:0/18:2(9Z,11Z)/a-15:0) (SMP0053003, PW053911)

Organism: Homo sapiens
Category: Disease

## Summary
Cardiolipin (CL) is an important component of the inner mitochondrial membrane where it constitutes about 20% of the total lipid composition. It is essential for the optimal function of numerous enzymes that are involved in mitochondrial energy metabolism. (Wikipedia) Cardiolipin biosynthesis occurs mainly in the mitochondria, but there also exists an alternative synthesis route for CDP-diacylglycerol that takes place in the endoplasmic reticulum. This second route may supplement this pathway. All membrane-localized enzymes are coloured dark green in the image. First, dihydroxyacetone phosphate (or glycerone phosphate) from glycolysis is used by the cytosolic enzyme glycerol-3-phosphate dehydrogenase [NAD(+)] to synthesize sn-glycerol 3-phosphate. Second, the mitochondrial outer membrane enzyme glycerol-3-phosphate acyltransferase esterifies an acyl-group to the sn-1 position of sn-glycerol 3-phosphate to form 1-acyl-sn-glycerol 3-phosphate (lysophosphatidic acid or LPA). Third, the enzyme 1-acyl-sn-glycerol-3-phosphate acyltransferase converts LPA into phosphatidic acid (PA or 1,2-diacyl-sn-glycerol 3-phosphate) by esterifying an acyl-group to the sn-2 position of the glycerol backbone. PA is then transferred to the inner mitochondrial membrane to continue cardiolipin synthesis. Fourth, magnesium-dependent phosphatidate cytidylyltransferase catalyzes the conversion of PA into CDP-diacylglycerol. Fifth, CDP-diacylglycerol--glycerol-3-phosphate 3-phosphatidyltransferase synthesizes phosphatidylglycerophosphate (PGP). Sixth, phosphatidylglycerophosphatase and protein-tyrosine phosphatase dephosphorylates PGP to form phosphatidylglycerol (PG). Last, cardiolipin synthase catalyzes the synthesis of cardiolipin by transferring a phosphatidyl group from a second CDP-diacylglycerol to PG. It requires a divalent metal cation cofactor. Newly synthesized cardiolipins undergo remodeling, a process carried out by the enzyme tafazzin. A mutated tafazzin gene disrupts this post-synthetic remodeling and causes Barth syndrome (BTHS), an X-linked human disease (PMID: 16973164). BTHS patients seem to lack acyl specificity and consequently, many potential cardiolipin species can exist (PMID: 16226238).

## Reactions
1. NADH + Dihydroxyacetone phosphate + Hydrogen Ion => NAD + Glycerol 3-phosphate; enzyme: Glycerol-3-phosphate dehydrogenase [NAD(+)], cytoplasmic (GPD1)
2. Isododecanoyl-CoA + Glycerol 3-phosphate => Coenzyme A + LPA(i-12:0/0:0); enzyme: Glycerol-3-phosphate acyltransferase 1, mitochondrial (GPAM)
3. LPA(i-12:0/0:0) + Isooctadecanoyl-CoA => Coenzyme A + PA(i-12:0/i-18:0); enzyme: 1-acyl-sn-glycerol-3-phosphate acyltransferase epsilon (AGPAT5)
4. Cytidine triphosphate + PA(i-12:0/i-18:0) => CDP-DG(i-12:0/i-18:0) + Pyrophosphate; enzyme: Phosphatidate cytidylyltransferase 2 (CDS2); EC 2.7.7.41
5. CDP-DG(i-12:0/i-18:0) + Glycerol 3-phosphate => Cytidine monophosphate + PGP(i-12:0/i-18:0); enzyme: CDP-diacylglycerol--glycerol-3-phosphate 3-phosphatidyltransferase, mitochondrial (PGS1); EC 2.7.8.5
6. Water + PGP(i-12:0/i-18:0) => PG(i-12:0/i-18:0) + Phosphate; enzyme: Phosphatidylglycerophosphatase and protein-tyrosine phosphatase 1 (PTPMT1)
7. CDP-DG(18:2(9Z,11Z)/a-15:0) + PG(i-12:0/i-18:0) => Cytidine monophosphate + CL(i-12:0/i-18:0/18:2(9Z,11Z)/a-15:0); enzyme: Cardiolipin synthase (CRLS1)

## Linked pathways
Glycolysis via Dihydroxyacetone phosphate

## Proteins
Phosphatidate cytidylyltransferase 2 (CDS2, O95674); Cardiolipin synthase (CRLS1, Q9UJA2); CDP-diacylglycerol--glycerol-3-phosphate 3-phosphatidyltransferase, mitochondrial (PGS1, Q32NB8); Glycerol-3-phosphate acyltransferase 1, mitochondrial (GPAM, Q9HCL2); Glycerol-3-phosphate dehydrogenase [NAD(+)], cytoplasmic (GPD1, P21695); Phosphatidylglycerophosphatase and protein-tyrosine phosphatase 1 (PTPMT1, Q8WUK0); 1-acyl-sn-glycerol-3-phosphate acyltransferase epsilon (AGPAT5, Q9NUQ2)

## Metabolites
CDP-DG(18:2(9Z,11Z)/a-15:0); CDP-DG(i-12:0/i-18:0); CL(i-12:0/i-18:0/18:2(9Z,11Z)/a-15:0); Coenzyme A; Cytidine monophosphate; Cytidine triphosphate; Dihydroxyacetone phosphate; Glycerol 3-phosphate; Hydrogen Ion; Isododecanoyl-CoA; Isooctadecanoyl-CoA; LPA(i-12:0/0:0); NAD; NADH; PA(i-12:0/i-18:0); PG(i-12:0/i-18:0); PGP(i-12:0/i-18:0); Phosphate; Pyrophosphate; Water

## References
PMID 16678169, PMID 21173190, PMID 22409430, PMID 18238778, PMID 16460752, PMID 24549054, PMID 7772607, PMID 14702039, PMID 17974005